One subsystem of Prokaryote_Universal (emmamglass/reconstructor), a genome-scale metabolic model of an organism or community that the file does not name: 4 reactions.
The model file names no subsystems; reactions are grouped by the subsystem or pathway that their identifiers have in BiGG, VMH, KEGG or MetaCyc, so a group may be only a fragment of its pathway.

1. rxn43987_c
   dTDP-alpha-D-desosamine + Tylactone <-> dTDP + 20-deoxo-20-dihydro-12,13-deepoxyrosamicin  (cytosol)

2. rxn43381_c
   NADPH + O2 + H+ + 20-deoxo-20-dihydro-12,13-deepoxyrosamicin <-> H2O + NADP + 20-deoxo-20-dihydrorosamicin  (cytosol)

3. rxn45487_c
   NADPH + O2 + H+ + 20-deoxo-20-dihydrorosamicin -> H2O + NADP + 20-dihydrorosamicin  (cytosol)

4. rxn47272_c
   NADPH + O2 + H+ + 20-dihydrorosamicin -> 2 H2O + NADP + rosamicin  (cytosol)

Subsystem: rosamicin biosynthesis